One subsystem of iCTH669 (Wheaties91/ctherm_tsacch_coculture), a genome-scale metabolic model of an organism or community that the file does not name: 7 reactions and 7 genes.
The model file names no subsystems; reactions are grouped by the subsystem or pathway that their identifiers have in BiGG, VMH, KEGG or MetaCyc, so a group may be only a fragment of its pathway.

1. D sorbitol dehydrogenase  D fructose producing, EC 1.1.1.14, 1.1.1.15
   NAD_c + Sorbitol_c <=> D Fructose c + H plus c + NADH_c  (cytosol)
   Genes: GenBank_Alcohol_dehydrogenase_GroES_domain_protein_Clo1313_1833 or GenBank_Alcohol_dehydrogenase_GroES_domain_protein_Clo1313_0076

2. ketoexokinase (D-fructose:ATP), EC 2.7.1.3
   ATP_c + D Fructose c => ADP_c + D-Fructose 1-phosphate + H plus c  (cytosol)

3. D-Fructose 1-phosphate D-glyceraldehyde-3-phosphate-lyase, EC 4.1.2.13
   D-Fructose 1-phosphate => Glycerone phosphate c + D Glyceraldehyde c  (cytosol)
   Genes: GenBank_fructose__1,6__bisphosphate_aldolase,_class_II_Clo1313_1875

4. Mannose 1 phosphate guanylyltransferase, EC 2.7.7.13
   GTP_c + H plus c + D Mannose1 phosphate c => GDP mannose c + PPi_c  (cytosol)
   Genes: GenBank_Nucleotidyl_transferase_Clo1313_2633 or GenBank_Nucleotidyl_transferase_Clo1313_0666 or GenBank_Nucleotidyl_transferase_Clo1313_1134

5. Fucose-1-phosphate guanylyltransferase, EC 2.7.7.30
   L Fuculose1 phosphate c + GTP_c + H plus c => GDP L fucose c + PPi_c  (cytosol)

6. GDP-L-fucose synthase, EC 1.1.1.271
   GDP L fucose c + NADP_c <=> GDP 4 dehydro D rhamnose c + H plus c + NADPH_c  (cytosol)

7. D-mannose-6-phosphate aldose-ketose-isomerase, EC 5.3.1.8
   D mannose 6 phosphate c <=> D fructose 6 phosphate c  (cytosol)
   Genes: GenBank_mannose__6__phosphate_isomerase,_class_I_Clo1313_0669

Subsystem: Fructose and mannose metabolism